AGORA2 Salmonella enterica subsp enterica serovar Agona str 33 A 05: Unassigned
Organism: Salmonella enterica subsp enterica serovar Agona str 33 A 05
6 reactions and 14 genes.

reaction | equation | compartment | EC | gene rule | PMID
OAADC: Oxaloacetate Decarboxylase | H+ + Oxaloacetate → CO2 + Pyruvate | cytosol | 1.1.1.38, 1.1.1.40, 4.1.1.-, 4.1.1.3 | SA33_RS08235 or SA33_RS14345 or SA33_RS24570 | -
r0318i: Propanoate:CoA ligase (AMP-forming) irreversible | ATP + H+ + Propionate → Propinol adenylate + Diphosphate | cytosol | - | WP_000083877.1 or SA33_RS23545 | -
r0220: Propinol Adenylate:Coa Ligase (AMP-Forming) Ec:6.2.1.17 Ec:6.2.1.1 | Propinol adenylate + CoA ⇌ AMP + H+ + Propanoyl-CoA | cytosol | 6.2.1.17 | SA33_RS23545 or WP_000083877.1 | -
r0339: ATP:(R)-Glycerate 3-Phosphotransferase Ec:2.7.1.31 | ATP + D-glycerate → 3-Phospho-D-glycerate + ADP + H+ | cytosol | 2.7.1.31 | (SA33_RS21960 or WP_000706331.1 or WP_000706487.1 or SA33_RS20775 or WP_000706369.1 or SA33_RS16350) or (SA33_RS26900 or SA33_RS08980) | -
r0422: Isocitrate:NADP+ Oxidoreductase (Decarboxylating) Ec:1.1.1.42 | Isocitrate + NADP+ ⇌ oxalatosuccinate(3-) + H+ + NADPH | cytosol | 1.1.1.42 | SA33_RS18245 | -
r0082: Oxalosuccinate:NADP+ Oxidoreductase (Decarboxylating) Ec:1.1.1.42 | oxalatosuccinate(3-) + H+ → 2-Oxoglutarate + CO2 | cytosol | 1.1.1.42 | SA33_RS18245 | -

Genes: SA33_RS08235, SA33_RS14345, SA33_RS24570, SA33_RS18245, SA33_RS23545, WP_000083877.1, SA33_RS21960, WP_000706331.1, WP_000706487.1, SA33_RS20775, WP_000706369.1, SA33_RS16350, SA33_RS26900, SA33_RS08980